Fischerella-sp-NIES-3754 (paromita98/RECONSTRUCTION-OF-GENOME-SCALE-METABOLIC-MODEL): L-arginine degradation IX (arginine:pyruvate transaminase pathway)
Organism: an organism or community that the file does not name
4 reactions and 2 genes.

1. L-arginine:pyruvate aminotransferase, EC 2.6.1.84
   Pyruvate + L-Arginine ⇌ L-Alanine + 2-Oxo-5-guanidinopentanoate  (cytosol)
   Genes: NZ_AP017305_1_3475754_3476911
   KEGG R08197; MetaNetX MNXR96038

2. 2-oxo-5-Guanidinopentanoate carboxy-lyase, EC 4.1.1.75
   H+ + 2-Oxo-5-guanidinopentanoate → CO2 + 4-Guanidinobutanal  (cytosol)
   KEGG R03178; MetaNetX MNXR102132

3. 4-Guanidinobutanal:NAD+ 1-oxidoreductase, EC 1.2.1.54
   H2O + NAD + 4-Guanidinobutanal ⇌ 2 H+ + NADH + 4-Guanidinobutanoate  (cytosol)
   Genes: NZ_AP017305_1_5583370_5581862
   KEGG R03177; MetaNetX MNXR100083

4. 4-Guanidinobutanoate amidinohydrolase, EC 3.5.3.7
   H2O + 4-Guanidinobutanoate → Urea + GABA  (cytosol)
   KEGG R01990; MetaNetX MNXR100467

Genes: NZ_AP017305_1_5583370_5581862, NZ_AP017305_1_3475754_3476911